Cardiolipin Biosynthesis CL(i-12:0/a-13:0/i-18:0/18:2(9Z,11Z))[rac] (SMP0357180)

Organism: Homo sapiens
Category: Metabolite Pathway / Metabolic

Summary
Cardiolipin (CL) is an important component of the inner mitochondrial membrane where it constitutes about 20% of the total lipid composition. It is essential for the optimal function of numerous enzymes that are involved in mitochondrial energy metabolism (Wikipedia). Cardiolipin biosynthesis occurs mainly in the mitochondria, but there also exists an alternative synthesis route for CDP-diacylglycerol that takes place in the endoplasmic reticulum. This second route may supplement this pathway. All membrane-localized enzymes are coloured dark green in the image. First, dihydroxyacetone phosphate (or glycerone phosphate) from glycolysis is used by the cytosolic enzyme glycerol-3-phosphate dehydrogenase [NAD(+)] to synthesize sn-glycerol 3-phosphate. Second, the mitochondrial outer membrane enzyme glycerol-3-phosphate acyltransferase esterifies an acyl-group to the sn-1 position of sn-glycerol 3-phosphate to form 1-acyl-sn-glycerol 3-phosphate (lysophosphatidic acid or LPA). Third, the enzyme 1-acyl-sn-glycerol-3-phosphate acyltransferase converts LPA into phosphatidic acid (PA or 1,2-diacyl-sn-glycerol 3-phosphate) by esterifying an acyl-group to the sn-2 position of the glycerol backbone. PA is then transferred to the inner mitochondrial membrane to continue cardiolipin synthesis. Fourth, magnesium-dependent phosphatidate cytidylyltransferase catalyzes the conversion of PA into CDP-diacylglycerol. Fifth, CDP-diacylglycerol--glycerol-3-phosphate 3-phosphatidyltransferase synthesizes phosphatidylglycerophosphate (PGP). Sixth, phosphatidylglycerophosphatase and protein-tyrosine phosphatase dephosphorylates PGP to form phosphatidylglycerol (PG). Last, cardiolipin synthase catalyzes the synthesis of cardiolipin by transferring a phosphatidyl group from a second CDP-diacylglycerol to PG. It requires a divalent metal cation cofactor.

Proteins
Glycerol-3-phosphate dehydrogenase [NAD(+)], cytoplasmic (GPD1, P21695); 1-Acyl-sn-glycerol-3-phosphate acyltransferase epsilon (AGPAT5, Q9NUQ2); Phosphatidate cytidylyltransferase 2 (CDS2, O95674); CDP-diacylglycerol--glycerol-3-phosphate 3-phosphatidyltransferase, mitochondrial (PGS1, Q32NB8); Phosphatidylglycerophosphatase and protein-tyrosine phosphatase 1 (PTPMT1, Q8WUK0); Cardiolipin synthase (CRLS1, Q9UJA2); Glycerol-3-phosphate acyltransferase

Genes in the diagram
GPAM

Metabolites
Anteisotridecanoyl-CoA; CDP-DG(i-12:0/a-13:0); CDP-DG(i-18:0/18:2(9Z,11Z)); Coenzyme A; Cytidine monophosphate; Cytidine triphosphate; Dihydroxyacetone phosphate; Glycerol 3-phosphate; Hydrogen Ion; Isododecanoyl-CoA; LysoPA(i-12:0/0:0); NAD; NADH; PA(i-12:0/a-13:0); PG(16:0/16:0); PGP(i-12:0/a-13:0); Phosphate; Pyrophosphate; Water

Reactions among these elements
1. Dihydroxyacetone phosphate + NADH => Glycerol 3-phosphate + NAD; catalyst: Glycerol-3-phosphate dehydrogenase [NAD(+)], cytoplasmic (GPD1)
2. Isododecanoyl-CoA + Glycerol 3-phosphate => Coenzyme A + LysoPA(i-12:0/0:0); catalyst: Glycerol-3-phosphate acyltransferase (GPAM)
3. LysoPA(i-12:0/0:0) + Anteisotridecanoyl-CoA => PA(i-12:0/a-13:0) + Coenzyme A; catalyst: 1-Acyl-sn-glycerol-3-phosphate acyltransferase epsilon (AGPAT5)
4. Cytidine triphosphate + PA(i-12:0/a-13:0) => Pyrophosphate + CDP-DG(i-12:0/a-13:0); catalyst: Phosphatidate cytidylyltransferase 2 (CDS2)
5. CDP-DG(i-12:0/a-13:0) + Glycerol 3-phosphate => PGP(i-12:0/a-13:0) + Cytidine monophosphate; catalyst: CDP-diacylglycerol--glycerol-3-phosphate 3-phosphatidyltransferase, mitochondrial (PGS1)

References
PMID 16678169, PMID 21173190, PMID 22409430, PMID 16460752, PMID 24549054, PMID 7772607, PMID 14702039, PMID 17974005